Propanoate metabolism in Salmonella enterica subsp enterica serovar Heidelberg str 41565
Subsystem of AGORA2 Salmonella enterica subsp enterica serovar Heidelberg str 41565, a genome-scale metabolic model of Salmonella enterica subsp enterica serovar Heidelberg str 41565, version 2.01. It holds 16 reactions and 37 genes.

- (S)-propane-1,2-diol => H2O + Propanal in the cytosol. S Propane 1 2 diol dehydratase (EC 4.2.1.28), encoded by (WP_001256899.1 or SEEH1565_RS30610) or (WP_001090597.1 or SEEH1565_RS30620) or (WP_000405051.1 or SEEH1565_RS30615). MetaNetX MNXR7633.
- 2-Hydroxybutyrate + NAD+ <=> 2-Oxobutanoate + H+ + NADH in the cytosol. 2-Hydroxybutyrate:NAD+ Oxidoreductase (EC 1.1.1.27), encoded by SEEH1565_RS27615. Rhea 36374; KEGG R01000; MetaNetX MNXR94796.
- 2-Oxobutanoate + CoA => Formate + Propanoyl-CoA in the cytosol. 2-Oxobutanoate formate lyase (EC 2.3.1.54), encoded by (SEEH1565_RS34160 or SEEH1565_RS38205 or SEEH1565_RS31830) or SEEH1565_RS38205. MetaNetX MNXR3938.
- H2O + Oxaloacetate + Propanoyl-CoA => 2-methylcitrate(3-) + CoA + H+ in the cytosol. 2-Methylcitrate Synthase (EC 2.3.3.5), encoded by (SEEH1565_RS40815 or WP_000132748.1) or SEEH1565_RS49545. Rhea 23783; KEGG R00931; MetaNetX MNXR101417.
- 2-methylcitrate(3-) => (Z)-but-2-ene-1,2,3-tricarboxylate + H2O in the cytosol. 2-methylcitrate dehydratase (EC 4.2.1.79), encoded by WP_001272698.1 or SEEH1565_RS40820. MetaNetX MNXR33677.
- (Z)-but-2-ene-1,2,3-tricarboxylate + H2O => (2S,3R)-3-hydroxybutane-1,2,3-tricarboxylate in the cytosol. 2-methylisocitrate dehydratase (EC 4.2.1.99), no gene assigned.
- (2S,3R)-3-hydroxybutane-1,2,3-tricarboxylate <=> Pyruvate + Succinate in the cytosol. methylisocitrate lyase (EC 4.1.3.30), encoded by SEEH1565_RS40810 or WP_000052218.1. MetaNetX MNXR3442.
- Malonyl-CoA + Pyruvate <=> Acetyl-CoA + Oxaloacetate in the cytosol. Malonyl CoA pyruvate carboxytransferase, encoded by SEEH1565_RS44015. MetaNetX MNXR14578.
- (S)-methylmalonyl-CoA(5-) + Pyruvate <=> Oxaloacetate + Propanoyl-CoA in the cytosol. S 2 Methyl 3 oxopropanoyl CoA pyruvate carboxyltransferase, encoded by SEEH1565_RS44015. MetaNetX MNXR84576.
- phosphate + Propanoyl-CoA => CoA + Propanoyl phosphate in the cytosol. Phosphate acetyltransferase (EC 2.3.1.8), encoded by WP_000086692.1 or SEEH1565_RS48265 or WP_000582915.1. MetaNetX MNXR4501.
- ADP + Propanoyl phosphate <=> ATP + Propionate in the cytosol. Propionate kinase (EC 2.7.2.1), encoded by (SEEH1565_RS38210 or SEEH1565_RS48260 or WP_000095689.1) or (SEEH1565_RS38210 or WP_001001855.1 or WP_000120647.1) or SEEH1565_RS30695 or (WP_000120647.1 or WP_001001855.1 or SEEH1565_RS38210). MetaNetX MNXR4375.
- ATP + CoA + Propionate => ADP + phosphate + Propanoyl-CoA in the cytosol. Acetate Coenzyme A Ligase (ADP-Forming) (EC 6.2.1.13), encoded by (WP_000083877.1 or SEEH1565_RS39220) and (SEEH1565_RS40825 or WP_000010202.1). MetaNetX MNXR95221.
- ATP + CoA + Propionate => AMP + Propanoyl-CoA + Diphosphate in the cytosol. Acetyl Coenzyme A Synthase (Propionate) (EC 6.2.1.17), encoded by WP_000010202.1 or SEEH1565_RS40825. MetaNetX MNXR95222.
- 3-hydroxypropionate + NAD+ <=> H+ + 3-oxopropanoate + NADH in the cytosol. 3-Hydroxypropionate Dehydrogenase (EC 1.1.1.59), encoded by SEEH1565_RS33850. MetaNetX MNXR161.
- CoA + 3-oxopropanoate + NADP+ <=> H+ + Malonyl-CoA + NADPH in the cytosol. 3-Oxopropanoate:NADP+ oxidoreductase (decarboxylating, CoA-acetylating), encoded by WP_000799940.1 or WP_001289138.1 or SEEH1565_RS26855. MetaNetX MNXR8994.
- Acetoacetate + ATP + CoA => Acetoacetyl-CoA + AMP + Diphosphate in the cytosol. Acetoacetyl Coenzyme A:Acetate Coa-Transferase (EC 6.2.1.16), encoded by (SEEH1565_RS35985 or WP_000758418.1) and unknown gene. Rhea 16120; KEGG R01357; MetaNetX MNXR95136.